909952.3 (emmamglass/PATHGENN), a genome-scale metabolic model of Cutibacterium acnes 266: subsystems with one or two reactions
The model file names no subsystems; reactions are grouped by the subsystem or pathway that their identifiers have in BiGG, VMH, KEGG or MetaCyc, so a group may be only a fragment of its pathway.
Identifiers like paw:PAZ_c17710 are KEGG genes, often of other species, which seem to stand in for this genome's matching genes.

lactose degradation II
- 3-Ketolactose + H2O ⇌ 3-Keto-beta-D-galactose + beta-D-Glucose in the cytosol. 3-Ketolactose Hydrolase (EC 3.2.1.23), encoded by paw:PAZ_c17710 or alus:STSP2_02529 or ttm:Tthe_1930.

enterobacterial common antigen biosynthesis
- UDP-N-acetylglucosamine + Undecaprenylphosphate ⇌ UMP + Undecaprenyl diphospho N-acetyl-glucosamine in the cytosol. Udp-N-Acetyl-D-Glucosamine:Undecaprenyl-Phosphate N-Acetyl-D-Glucosamine Phosphotransferase (EC 2.7.8.33), encoded by pac:PPA1248.

Glycosphingolipid biosynthesis - ganglio series
- GM2 + H2O ⇌ N-Acetyl-beta-D-galactosamine + GM3 in the cytosol. N-Acetyl-D-galactosaminyl-(N-acetylneuraminyl)-D-galactosyl-D- glucosylceramide N-acetylhexosaminohydrolase (EC 3.2.1.52), encoded by pac:PPA0066 or psei:GCE65_03260 or gdj:Gdia_1396 or kra:Krad_3733.

beta-alanine biosynthesis II
- ATP + CoA + Propionate → Propionyl-CoA + PPi + AMP + H+ in the cytosol. Propionate--Coa Ligase (EC 6.2.1.1, 6.2.1.17), encoded by paw:PAZ_c09470 or acij:JS278_01937 or msv:Mesil_1587 or pra:PALO_06515.

Benzoate degradation
- 3-oxoadipate-enol-lactone + H2O ⇌ 3-Oxoadipate + H+ in the cytosol. 4-Carboxymethylbut-3-en-4-olide enol-lactonohydrolase (EC 3.1.1.24), encoded by palk:PSAKL28_38830 or strt:A8713_02735.
- 4-Carboxymuconolactone → 3-Carboxy-cis,cis-muconate + H+ in the cytosol. 2-Carboxy-2,5-dihydro-5-oxofuran-2-acetate lyase (decyclizing) (EC 5.5.1.2), encoded by pra:PALO_02685.

Synthesis and degradation of ketone bodies
- (R)-3-Hydroxybutanoate + NAD ⇌ Acetoacetate + NADH + H+ in the cytosol. 3-Hydroxybutanoate:Nad+ Oxidoreductase, Glyoxysome (EC 1.1.1.30), encoded by smt:Smal_1682.

Naphthalene degradation
- (2-Naphthyl)methanol + NAD ⇌ 2-Naphthaldehyde + NADH + H+ in the cytosol. Alcohol:Nad+ Oxidoreductase (EC 1.1.1.1), encoded by kra:Krad_2224 or pac:PPA0539 or msg:MSMEI_6651 or reh:H16_B1699 or bul:BW21_1944 or wei:EQG49_11970.
- 1-Naphthalenemethanol + NAD ⇌ 1-Naphthaldehyde + NADH + H+ in the cytosol. 1-Hydroxymethylnaphthalene:Nad+ Oxidoreductase (EC 1.1.1.1), encoded by kra:Krad_2224 or pac:PPA0539 or msg:MSMEI_6651 or reh:H16_B1699 or bul:BW21_1944 or wei:EQG49_11970.

Retinol metabolism
- Retinol + NAD ⇌ Retinal + NADH + H+ in the cytosol. Retinol Dehydrogenase (EC 1.1.1.1, 1.1.1.105), encoded by kra:Krad_2224 or pac:PPA0539 or msg:MSMEI_6651 or reh:H16_B1699 or wei:EQG49_11970.

Phosphonate and phosphinate metabolism
- Demethylphosphinothricin + Acetyl-CoA ⇌ N-Adpt + CoA + H+ in the cytosol. acetyl-CoA:demethylphosphinothricin N-acetyltransferase (EC 2.3.1.-, 2.3.1.183), encoded by svc:STVA_27230.

N-Glycan biosynthesis
- GDP-mannose + Dolichyl phosphate + H+ ⇌ Dolichyl phosphate D-mannose + GDP in the cytosol. GDPmannose:dolichyl-phosphate O-beta-D-mannosyltransferase (EC 2.4.1.83), encoded by dew:DGWBC_0974 or pac:PPA1222 or sat:SYN_02391.

pyruvate fermentation to acetate and lactate I
- NAD + CoA + Pyruvate ⇌ NADH + CO2 + Acetyl-CoA in the cytosol. Pyruvate Dehydrogenase (EC 1.2.1.-, 1.2.1.M10, 1.2.4.1), encoded by mac:MA_1652 or paw:PAZ_c10320 or pax:TIA2EST36_06080 or pak:HMPREF0675_5145 or cacn:RN83_10670 or dru:Desru_3401 or pav:TIA2EST22_10160.

superpathway of cytosolic glycolysis (plants), pyruvate dehydrogenase and TCA cycle
- NAD + CoA + 2-Oxoglutarate ⇌ Succinyl-CoA + NADH + CO2 in the cytosol. 2-Oxoglutarate dehydrogenase complex (EC 1.2.1.M9, 1.2.4.2, 1.8.1.4), encoded by mac:MA_1652 or pax:TIA2EST36_06080 or paw:PAZ_c07410 or dru:Desru_3401 or pac:PPA1261.

Lipoic acid metabolism
- Apoprotein + Octanoyl-ACP ⇌ Protein N6-(octanoyl)lysine + ACP + H+ in the cytosol. octanoyl-[acp]:protein N6-octanoyltransferase (EC 2.3.1.181), encoded by paw:PAZ_c07400.

Carbon fixation in photosynthetic organisms
- D-fructose-6-phosphate + Glyceraldehyde3-phosphate ⇌ D-Xylulose5-phosphate + D-Erythrose4-phosphate in the cytosol. Transketolase, Putative (EC 2.2.1.1), encoded by paw:PAZ_c24170 or apv:Apar_0129.
- D-Erythrose4-phosphate + Glycerone-phosphate ⇌ Sedoheptulose 1,7-bisphosphate in the cytosol. Sedoheptulose 1,7-Bisphosphate D-Glyceraldehyde-3-Phosphate-Lyase (EC 4.1.2.-, 4.1.2.13), encoded by paw:PAZ_c21000 or pak:HMPREF0675_5089.

molybdenum cofactor biosynthesis
- Molybdopterin + ATP ⇌ 5'-O-{[({[(5aR,8R,9aR)-2-amino-4-oxo-6-sulfanyl-7-sulfido-3,5,5a,8,9a,10-hexahydro-4H-pyrano[3,2-g]pteridin-8-yl]methoxy}phosphinato)oxy]phosphinato}adenosine + PPi in the cytosol. ATP:molybdopterin adenylyltransferase (EC 2.7.7.75), encoded by acm:AciX9_3605.
- Molybdate + 5'-O-{[({[(5aR,8R,9aR)-2-amino-4-oxo-6-sulfanyl-7-sulfido-3,5,5a,8,9a,10-hexahydro-4H-pyrano[3,2-g]pteridin-8-yl]methoxy}phosphinato)oxy]phosphinato}adenosine + H+ ⇌ Mo-molybdopterin + H2O + AMP in the cytosol. Adenylyl-Molybdopterin:Molybdate Molybdate Transferase (Amp-Forming) (EC 2.10.1.1), encoded by pak:HMPREF0675_3540 or git:C6V83_08510 or tes:BW730_11485 or pax:TIA2EST36_02465 or lxl:KDY119_02433 or aai:AARI_04680 or iva:Isova_2221.

Carotenoid biosynthesis
- FADH2 + (4E,6E,8E,10E,12E,14E,16E,18E,20E)-2,6,10,15,19,23-hexamethyltetracosa-2,4,6,8,10,12,14,16,18,20,22-undecaene → 4,4'-Diaponeurosporene + FAD in the cytosol. 4,4'-Diapophytoene:Fad Oxidoreductase (EC 1.3.8.2), encoded by mgg:MPLG2_2121.
- Dehydrosqualene → 4,4'-Diaponeurosporene + 6 H+ in the cytosol. 4,4'-Diapophytoene:Fad Oxidoreductase (EC 1.3.8.2), encoded by mgg:MPLG2_2121.

Steroid degradation
- 3-HSA + FMNH2 + O2 → 3,4-Dihydroxy-9,10-secoandrosta-1,3,5(10)-triene-9,17-dione + H2O + FMN in the cytosol. 3-Hydroxy-9,10-Secoandrosta-1,3,5(10)-Triene-9,17-Dione,Fmnh2:Oxygen Oxidoreductase (EC 1.14.14.12), encoded by gpo:GPOL_c08980.

base-degraded thiamine salvage
- NH3 + Toxopyrimidine → (4-amino-2-methylpyrimidin-5-yl)methanaminium + H2O + H+ in the cytosol. 4-amino-5-aminomethyl-2-methylpyrimidine aminohydrolase (EC 3.5.99.2), encoded by pac:PPA1507.

ribose phosphorylation
- Ribose ⇌ beta-D-Ribofuranose in the cytosol. D-Ribose Pyranase (EC 5.-.-.-, 5.4.99.-, 5.4.99.62), encoded by pac:PPA0019.

Chlorocyclohexane and chlorobenzene degradation
- Chloroacetic acid + H2O ⇌ Cl- + H+ + Glycolate in the cytosol. Chloroacetic acid halidohydrolase (EC 3.8.1.2, 3.8.1.3), encoded by ari:UM93_11285.

Styrene degradation
- Acrylamide + H2O → Acrylate + NH3 in the cytosol. Acrylamidase (EC 3.5.1.4), encoded by paw:PAZ_c21420 or pac:PPA2054 or bsed:DN745_04490 or vei:Veis_0353 or lagg:B0E33_10030.

glycerol degradation V
- Phosphoenolpyruvate + Glycerone → Pyruvate + Glycerone-phosphate in the cytosol. Phosphoenolpyruvate:glycerone phosphotransferase (EC 2.7.1.121), encoded by parr:EOJ32_14045 or cut:CUTER_04700 or oan:Oant_4071 or pak:HMPREF0675_5009 or lne:FZC33_06400 or paw:PAZ_c20310 or agg:C1N71_06580 or paw:PAZ_c20320.

Taurine and hypotaurine metabolism
- Taurine + (5-L-Glutamyl)-peptide ⇌ 5-Glutamyl-taurine + Peptide in the cytosol. (5-L-Glutamyl)-Peptide:Taurine 5-Glutamyltransferase (EC 2.3.2.2), encoded by hpaz:K756_11830.
- Phosphate + Acetyl-CoA ⇌ Acetylphosphate + CoA in the cytosol. Acetyl-Coa:Phosphate Acetyltransferase (EC 2.3.1.8), encoded by alb:AEB_P3089.

Phenylpropanoid biosynthesis
- beta-D-Glucosyl-2-coumarinate + H2O ⇌ 2-Coumarinate + beta-D-Glucose in the cytosol. Beta-D-Glucosyl-2-Coumarinate Glucohydrolase (EC 3.2.1.21), encoded by pad:TIIST44_09675 or lxy:O159_27230 or noa:BKM31_32915 or now:GBF35_11770.
- 5-Hydroxyferuloyl-CoA + S-Adenosyl-L-methionine ⇌ Sinapoyl-CoA + S-Adenosyl-homocysteine + H+ in the cytosol. S-Adenosyl-L-Methionine:Caffeoyl-Coa 3-O-Methyltransferase (EC 2.1.1.104), encoded by hyg:AUC43_09705.

superpathway of seleno-compound metabolism
- O-Acetyl-L-serine + Selenide ⇌ Selenocysteine + Acetate in the cytosol. O3-Acetyl-L-serine acetate-lyase (adding hydrogen sulfide) (EC 2.5.1.47), encoded by pac:PPA0963 or pfla:Pflav_073950.

Aminoacyl-tRNA biosynthesis
- Glu-tRNA(Gln) + H2O + ATP + L-Glutamine ⇌ Gln-tRNA(Gln) + ADP + Phosphate + L-Glutamate + H+ in the cytosol. Glu-Trna(Gln):L-Glutamine Amido-Ligase(Adp-Forming) (EC 6.3.5.7), encoded by pac:PPA1124 or pac:PPA1122 or pak:HMPREF0675_4185 or era:ERE_19120.
- Asn-tRNA(Asn) + ADP + Phosphate + L-Glutamate + 2 H+ ⇌ Asp-tRNA(Asn) + H2O + ATP + L-Glutamine in the cytosol. Asp-tRNA(Asn):L-glutamine amido-ligase (ADP-forming) (EC 6.3.5.6), encoded by pac:PPA1124 or pac:PPA1122 or pak:HMPREF0675_4185 or era:ERE_19120.

Xylene degradation
- Propanal + NAD + CoA ⇌ NADH + H+ + Propionyl-CoA in the cytosol. Propanal:Nad+ Oxidoreductase (Coa-Acylating) (EC 1.2.1.-, 1.2.1.87), encoded by pak:HMPREF0675_4795.

Caprolactam degradation
- 2-Oxepanone + H2O → 6-Hydroxyhexanoate + H+ in the cytosol. epsilon-Caprolactone lactonohydrolase (EC 3.1.1.-, 3.1.1.17), encoded by salu:DC74_221.

Biosynthesis of ansamycins
- Aminofructose 6-phosphate + ribose-5-phosphate ⇌ Iminoerythrose 4-phosphate + Sedoheptulose7-phosphate in the cytosol. 1-deoxy-1-imino-D-erythrose 4-phosphate synthase (EC 2.2.1.1), encoded by paw:PAZ_c24170 or apv:Apar_0129.

Butanoate metabolism
- 4-Oxobutanoate + NADPH + H+ ⇌ 4-Hydroxybutanoate + NADP in the cytosol. 4-hydroxybutanoate:NADP+ oxidoreductase (EC 1.1.1.-, 1.1.1.co, 1.2.1.16), encoded by pacd:EGX94_12460 or arca:HC352_00210.
- Acetyl-CoA + 4-Hydroxybutanoate ⇌ 4-Hydroxybutyryl-CoA + Acetate in the cytosol. RXN-8889 (EC 2.8.3.-), encoded by mtp:Mthe_0086.

Penicillin and cephalosporin biosynthesis
- Cephalosporin C + H2O ⇌ Deacetylcephalosporin C + Acetate + H+ in the cytosol. Cephalosporin-C acetylhdrolase (EC 3.1.1.41), encoded by pak:HMPREF0675_3301.
- Penam + H2O ⇌ 6-Aminopenicillanate + Carboxylic acid in the cytosol. Penicillin amidohydrolase (EC 3.5.1.11), encoded by psuu:Psuf_084930.

Carbon fixation pathways in prokaryotes
- NADP + Propionyl-CoA ⇌ Acrylyl-CoA + NADPH + H+ in the cytosol. Propanoyl-Coa:Nadp+ 2-Oxidoreductase, Nucleus (EC 1.3.1.-, 1.3.1.84), encoded by pses:PSCI_5565.
- (E)-3-carboxybut-2-enoyl-CoA + H2O ⇌ L-Citramalyl-CoA in the cytosol. (3S)-citramalyl-CoA hydro-lyase (mesaconyl-C4-CoA-forming) (EC 4.2.1.153), encoded by pac:PPA2185.

Geraniol degradation
- (2E)-5-Methylhexa-2,4-dienoyl-CoA + H2O ⇌ 3-Hydroxy-5-methylhex-4-enoyl-CoA in the cytosol. 3-hydroxy-5-methylhex-4-enoyl-CoA hydro-lyase (EC 4.2.1.-, 4.2.1.17), encoded by pak:HMPREF0675_4955.

unsaturated, even numbered fatty acid beta-oxidation
- 3-Hydroxybutanoyl-CoA ⇌ H2O + Crotonyl-CoA in the cytosol. Atech2 (EC 4.2.1.119, 4.2.1.17, 4.2.1.55), encoded by pak:HMPREF0675_4955 or dex:HWD60_13890.

Flavone and flavonol biosynthesis
- Luteolin 7-O-[beta-D-glucuronosyl-(1->2)-beta-D-glucuronide]-4'-O-beta-D- glucuronide + H2O ⇌ Luteolin 7-O-beta-D-diglucuronide + beta-D-Glucuronic acid in the cytosol. beta-D-glucuronoside glucuronosohydrolase (EC 3.2.1.31), encoded by pcn:TIB1ST10_11880.

Biosynthesis of type II polyketide products
- Plicamycin → 4'-keto-mithramycin + 2 H+ in the cytosol. R09354, encoded by ag:CAK50787.

capsaicin biosynthesis
- Isobutyryl-CoA + 9 NADPH + 8 H+ + 2 Malonyl-acyl-carrierprotein- ⇌ (E)-8-methyl-6-nonenoate + 5 H2O + 9 NADP + CoA + 2 ACP in the cytosol. rxn41088_c, no gene assigned.
- 3 H2O + H+ + Isobutyryl-CoA + 2 Malonyl-acyl-carrierprotein- ⇌ 4 O2 + CoA + 2 ACP + (E)-8-methyl-6-nonenoate in the cytosol. RXN-8926, no gene assigned.

poly(ribitol phosphate) wall teichoic acid biosynthesis I (B. subtilis)
- Undecaprenyl diphospho N-acetyl-glucosamine + UDP-N-acetyl-D-mannosamine ⇌ N-Acetyl-beta-D-mannosaminyl-1,4-N-acetyl-D- glucosaminyldiphosphoundecaprenol + UDP in the cytosol. Udp-N-Acetyl-D-Mannosamine:N-Acetyl-Beta-D-Glucosaminyldiphosphoundecaprenol Beta-1,4-N-Acetylmannosaminyltransferase (EC 2.4.1.187), no gene assigned.

nitrate reduction I (denitrification)
- Nitrate [extracellular] + Nitrite [extracellular] ⇌ Nitrite [cytosol] + Nitrate [cytosol]. Trans-Rxn0-239.Cp, no gene assigned.

L-methionine biosynthesis IV (archaea)
- 3 H+ + H2S + L-Aspartate4-semialdehyde + 2 Reduced-ferredoxins ⇌ H2O + Homocysteine + 2 Oxidized-ferredoxins in the cytosol. rxn41427_c (EC 2.8.1.m), no gene assigned.

L-lysine biosynthesis I
- Pyruvate + L-Aspartate4-semialdehyde → 2 H2O + H+ + Dihydrodipicolinate in the cytosol. Dihydrodipicolinic Acid Synthase (EC 4.2.1.52), no gene assigned.

oleoresin monoterpene volatiles biosynthesis
- Geranyldiphosphate → (-)-beta-Phellandrene + PPi + H+ in the cytosol. (-)-Beta-Phellandrene Synthase (EC 4.2.3.52), no gene assigned.

Monoterpenoid biosynthesis
- H2O + Geranyldiphosphate ⇌ Fenchyl alcohol + PPi + H+ in the cytosol. Geranyl-Diphosphate Diphosphate-Lyase [Cyclizing, (-)-Endo-Fenchol-Forming] (EC 4.2.3.10), no gene assigned.

iron reduction and absorption
- 2 Fe2+ [extracellular] ⇌ 2 Fe2+ [cytosol]. RXN-9458.ce, no gene assigned.

1,3-propanediol biosynthesis (engineered)
- D-Glucose [extracellular] + H+ [extracellular] ⇌ D-Glucose [cytosol] + H+ [cytosol]. D-glucose transport in via proton symport, no gene assigned.

nitrogen fixation I (ferredoxin)
- 16 H2O + 16 ATP + N2 + 8 Reduced-ferredoxins ⇌ 16 ADP + 16 Phosphate + 2 NH3 + 6 H+ + H2 + 8 Oxidized-ferredoxins in the cytosol. NITROGENASE-RXN (EC 1.18.6.1), no gene assigned.